One subsystem of Path2Models BMID000000140635, a genome-scale metabolic model of Clostridium perfringens (strain 13 / Type A): 16 reactions and 13 genes.
The model assigns no subsystems; reactions are grouped by the KEGG pathway of their KEGG reaction, so a group may be only a fragment of its pathway. Arrows are two-way because the pipeline did not curate directions.

1. Acetyl-CoA:acetyl-CoA C-acetyltransferase, EC 2.3.1.16, 2.3.1.9
   CoA + acetoacetyl-CoA(4-) <-> 2 acetyl-CoA(4-)  (intracellular)
   Genes: CPE2195

2. 1-Deoxy-D-xylulose-5-phosphate pyruvate-lyase (carboxylating), EC 2.2.1.7
   H(+) + pyruvate + D-glyceraldehyde 3-phosphate <-> CO(2) + 1-deoxy-D-xylulose 5-phosphate(2-)  (intracellular)
   Genes: CPE1819

3. 1-Deoxy-D-xylulose-5-phosphate isomeroreductase, EC 1.1.1.267
   H(+) + NADPH + 1-deoxy-D-xylulose 5-phosphate(2-) <-> 2-C-methyl-D-erythritol 4-phosphate(2-) + NADP(+)  (intracellular)
   Genes: CPE1694

4. CTP: 2-C-Methyl-D-erythritol 4-phosphate cytidylyltransferase, EC 2.7.7.60
   H(+) + diphosphate(3-) + 4-CDP-2-C-methyl-D-erythritol(2-) <-> H(+) + 2-C-methyl-D-erythritol 4-phosphate(2-) + CTP(3-)  (intracellular)
   Genes: CPE2429

5. dimethyallyl diphosphate:NADP+ oxidoreductase, EC 1.17.1.2
   Dimethylallyl diphosphate + H2O + NADP(+) <-> H(+) + NADPH + 1-hydroxy-2-methyl-2-(E)-butenyl 4-diphosphate  (intracellular)
   Genes: CPE1085

6. (E)-4-hydroxy-3-methylbut-2-en-1-yl-diphosphate:oxidized ferredoxin oxidoreductase (hydrating), EC 1.17.7.1
   H(+) + 2-C-methyl-D-erythritol 2,4-cyclic diphosphate(2-) + 2 reduced ferredoxin <-> 2 oxidized ferredoxin + H2O + 1-hydroxy-2-methyl-2-(E)-butenyl 4-diphosphate  (intracellular)
   Genes: CPE1692

7. R08210, EC 1.17.1.2
   Dimethylallyl diphosphate + H2O + NAD(+) <-> H(+) + NADH(2-) + 1-hydroxy-2-methyl-2-(E)-butenyl 4-diphosphate  (intracellular)
   Genes: CPE1085

8. isopentenyl-diphosphate:NAD(P)+ oxidoreductase, EC 1.17.1.2
   H2O + NADP(+) + Isopentenyl diphosphate <-> H(+) + NADPH + 1-hydroxy-2-methyl-2-(E)-butenyl 4-diphosphate  (intracellular)
   Genes: CPE1085

9. isopentenyl-diphosphate:NAD+ oxidoreductase, EC 1.17.1.2
   H2O + NAD(+) + Isopentenyl diphosphate <-> H(+) + NADH(2-) + 1-hydroxy-2-methyl-2-(E)-butenyl 4-diphosphate  (intracellular)
   Genes: CPE1085

10. ATP:4-(Cytidine 5'-diphospho)-2-C-methyl-D-erythritol 2-phosphotransferase, EC 2.7.1.148
   H(+) + 4-CDP-2-C-methyl-D-erythritol 2-phosphate + ADP <-> 4-CDP-2-C-methyl-D-erythritol(2-) + ATP  (intracellular)
   Genes: CPE2212

11. 2-Phospho-4-(cytidine 5'-diphospho)-2-C-methyl-D-erythritol CMP-lyase (cyclizing), EC 4.6.1.12
   4-CDP-2-C-methyl-D-erythritol 2-phosphate <-> 2-C-methyl-D-erythritol 2,4-cyclic diphosphate(2-) + CMP  (intracellular)
   Genes: CPE2316

12. GPPSYN-RXN, EC 2.5.1.1, 2.5.1.10, 2.5.1.29
   Dimethylallyl diphosphate + Isopentenyl diphosphate <-> Geranyl diphosphate + diphosphate(3-)  (intracellular)
   Genes: CPE1820

13. Geranyl-diphosphate:isopentenyl-diphosphate geranyltrans-transferase, EC 2.5.1.1, 2.5.1.10, 2.5.1.29
   Geranyl diphosphate + Isopentenyl diphosphate <-> diphosphate(3-) + Farnesyl diphosphate  (intracellular)
   Genes: CPE1820

14. (2E,6E)-farnesyl-diphosphate:isopentenyl-diphosphate cistransferase (adding 8 isopentenyl units), EC 2.5.1.31
   Farnesyl diphosphate + 8 Isopentenyl diphosphate <-> 8 diphosphate(3-) + Undecaprenyl diphosphate  (intracellular)
   Genes: CPE1558 or CPE1696

15. trans,trans-Farnesyl-diphosphate:isopentenyl-diphosphate farnesyltranstransferase, EC 2.5.1.29
   Farnesyl diphosphate + Isopentenyl diphosphate <-> diphosphate(3-) + Geranylgeranyl diphosphate  (intracellular)
   Genes: CPE1820

16. (2E,6E)-farnesyl-diphosphate:isopentenyl-diphosphate farnesyltranstransferase (adding 4 isopentenyl units), EC 2.5.1.30
   Farnesyl diphosphate + 4 Isopentenyl diphosphate <-> 4 diphosphate(3-) + all-trans-Heptaprenyl diphosphate  (intracellular)
   Genes: CPE2104 or CPE2224

Genes: CPE2195, CPE1819, CPE1694, CPE2429, CPE2212, CPE2316, CPE1692, CPE1085, CPE1820, CPE1558, CPE1696, CPE2104, CPE2224

Subsystem: Terpenoid backbone biosynthesis